One subsystem of Generic genome-scale metabolic model of Homo sapiens (QuantitativeBiology/ai-hackathon-humangem), a genome-scale metabolic model of Homo sapiens: 109 reactions and 130 genes.

- H2O + 3-Adenosine Monophosphate → adenosine + Pi in the lysosome. 3'-Nucleotidase (AMP), Lysosomal (EC 3.1.3.2), encoded by ACP3 or ACP5 or ACP2.
- H2O2 + urate → alloxan + 2 H+ + urea in the nucleus. Peroxidase (EC 1.11.1.7), encoded by MPO. PMID 10600166. Closed in the default model.
- ADP + H2O → AMP + H+ + Pi in the cytosol. ADP phosphohydrolase (EC 3.6.1.5, 3.6.1.6), encoded by ENTPD2 or ENTPD1 or ENTPD3 or CANT1 or ENTPD5 or ENTPD8 or ENTPD6. PMID 11278936.
- ATP → cAMP + PPi in the cytosol. ATP diphosphate-lyase (cyclizing (EC 4.6.1.1, 4.6.1.2), encoded by (GUCY1B1 and GUCY1A1) or ADCY2 or ADCY7 or ADCY4 or ADCY3 or ADCY10 or ADCY8 or NPR2 or ADCY9 or ADCY1 or ADCY5 or ADCY6. PMID 10966920, 15659711.
- cAMP + H2O → AMP + H+ in the cytosol. adenosine 3',5'-phosphate 5'-nucleotidohydrolase (EC 3.1.4.17), encoded by PDE4A or PDE8A or PDE6C or PDE4C or PDE10A or PDE8B or PDE4D or PDE1A or PDE1B or PDE11A or PDE6H or PDE3B or PDE1C or PDE7B or PDE3A or PDE4B or PDE6G or PDE2A or PDE7A. PMID 10441464, 11368177, 14604994, 17324123, 3007144.
- 2 ADP ⇌ AMP + ATP in the cytosol. ATP:AMP phosphotransferase (EC 2.7.4.3), encoded by AK2 or AK6 or AK1 or AK7 or AK3 or AK5 or AK9 or AK4 or AK8 or TAF9. PMID 16798851, 1969292, 211388, 6182143, 6244157.
- 2 ADP ⇌ AMP + ATP in the mitochondria. ATP:AMP phosphotransferase (EC 2.7.4.3), encoded by AK2 or AK6 or AK1 or AK7 or AK3 or AK5 or AK9 or AK4 or AK8 or TAF9. PMID 16798851, 1969292, 211388, 6182143, 6244157.
- AMP + H2O → adenosine + Pi in the cytosol. adenosine 5'-monophosphate phosphohydrolase (EC 3.1.3.5), encoded by ACP3 or NT5C2 or NT5C1A or NT5C or NT5E or RBAK or NT5C1B. PMID 1550832.
- adenosine + ATP → ADP + AMP + H+ in the cytosol. ATP:adenosine 5'-phosphotransferase (EC 2.7.1.20, 2.7.1.74), encoded by ADK or DCK. PMID 132087, 3030413, 6315069.
- adenosine + H2O → inosine + NH3 in the cytosol. Adenosine aminohydrolase (EC 3.5.4.4), encoded by ADA2 or ADA. PMID 15016824.
- inosine + Pi ⇌ hypoxanthine + ribose-1-phosphate in the cytosol. inosine:phosphate alpha-D-ribosyltransferase (EC 2.4.2.1), encoded by PNP. PMID 2301, 37803.
- hypoxanthine + PRPP → IMP + PPi in the cytosol. IMP:diphosphate phospho-D-ribosyltransferase (EC 2.4.2.8), encoded by HPRT1. PMID 16861950.
- FAICAR ⇌ H2O + IMP in the cytosol. IMP 1,2-hydrolase (decyclizing) (EC 3.5.4.10), encoded by ATIC. PMID 8567683, 9332377.
- H2O + IMP + NAD+ → H+ + NADH + xanthosine-5-phosphate in the cytosol. IMP:NAD+ oxidoreductase (EC 1.1.1.205), encoded by IMPDH1 or IMPDH2. PMID 4371273.
- ATP + glutamine + H2O + xanthosine-5-phosphate → AMP + glutamate + GMP + 2 H+ + PPi in the cytosol. Xanthosine-5'-phosphate:L-glutamine amido-ligase (AMP-forming) (EC 6.3.5.2), encoded by GMPS. PMID 3436958, 6260205, 8089153.
- ADP + GDP ⇌ ATP + GMP in the cytosol. ATP:GMP phosphotransferase (EC 2.7.4.8), encoded by GUK1. PMID 8663313.
- GMP + H+ + NADPH → IMP + NADP+ + NH3 in the cytosol. inosine-5'-phosphate:NADP+ oxidoreductase (aminating) (EC 1.7.1.7), encoded by GMPR2 or GMPR. PMID 12009299, 12669231.
- aspartate + GTP + IMP → adenylosuccinate + GDP + 2 H+ + Pi in the cytosol. IMP:L-aspartate ligase (GDP-forming) (EC 6.3.4.4), encoded by ADSS2 or ADSS1. PMID 1592113.
- AMP + fumarate ⇌ adenylosuccinate in the cytosol. N6-(1,2-dicarboxyethyl)AMP AMP-lyase (fumarate-forming) (EC 4.3.2.2), encoded by TNRC6B or ADSL. PMID 1872474.
- H2O + IMP → inosine + Pi in the cytosol. inosine 5'-monophosphate phosphohydrolase (EC 3.1.3.5), encoded by ACP3 or NT5C2 or NT5C1A or NT5C or NT5E or RBAK or NT5C1B. PMID 11690631, 7999131.
- ATP + inosine → ADP + H+ + IMP in the cytosol. Insosine Kinase, no gene assigned.
- GMP + H2O → guanosine + Pi in the cytosol. guanosine 5'-monophosphate phosphohydrolase (EC 3.1.3.5), encoded by ACP3 or NT5C2 or NT5C1A or NT5C3A or NT5C or NT5E or NT5C3B or NT5C1B. PMID 10899995.
- guanosine + Pi ⇌ guanine + ribose-1-phosphate in the cytosol. guanosine:phosphate alpha-D-ribosyltransferase (EC 2.4.2.15, 2.4.2.1), encoded by PNP. PMID 2301, 37803.
- guanine + PRPP → GMP + PPi in the cytosol. GMP:diphosphate 5-phospho-alpha-D-ribosyltransferase (EC 2.4.2.8), encoded by HPRT1. PMID 15178494, 17081813, 7402756.
- guanine + H2O → NH3 + xanthine in the cytosol. Guanine aminohydrolase (EC 3.5.4.3), encoded by GDA. PMID 10348987, 14342518, 16742482, 4821397, 4822729, 950009. Closed in the default model.
- H2O + NAD+ + xanthine → H+ + NADH + urate in the cytosol. xanthine:NAD+ oxidoreductase (EC 1.17.1.4), encoded by XDH. PMID 11246119, 12632927. Closed in the default model.
- urate → H+ + urate radical in the cytosol. glutathione transferase (urate) (EC 2.5.1.18), no gene assigned. PMID 8325534.
- H2O + urate radical ⇌ hydroxide + urate in the cytosol. urate radical hydrolysis, no gene assigned. PMID 8325534.
- H2O2 + urate ⇌ alloxan + 2 H+ + urea in the cytosol. peroxidase (urate) (EC 1.11.1.7), encoded by PRDX6 or EPX or PXDN or LPO. PMID 10600166.
- ascorbate + urate radical ⇌ monodehydroascorbate + urate in the cytosol. ascorbate to monodehydroascorbate conversion, no gene assigned. PMID 8325534.
- H2O + urate radical ⇌ hydroxyl radical + urate in the cytosol. urate radical hydrolysis, no gene assigned.
- H2O + O2 + urate ⇌ 5-hydroxyisourate + H2O2 in the cytosol. urate:oxygen oxidoreductase (EC 1.7.3.3), no gene assigned.
- 5-hydroxyisourate + H2O → allantoin + CO2 in the cytosol. 5-hydroxyisourate decarboxylation, no gene assigned. PMID 8248161, 11342423.
- allantoin + H2O ⇌ allantoate + H+ in the cytosol. (S)-allantoin amidohydrolase (EC 3.5.2.5), no gene assigned. PMID 11342423, 8248161.
- allantoate + H2O → urea + ureidoglycolate in the cytosol. Allantoate amidinohydrolase (EC 3.5.3.4), encoded by ALLC. Closed in the default model.
- H2O + O2 + xanthine → H2O2 + urate in the cytosol. Xanthine:oxygen oxidoreductase (EC 1.17.3.2), encoded by XDH. PMID 16087479, 1643670, 16756494, 18600557, 8343533. Closed in the default model.
- Pi + xanthosine ⇌ ribose-1-phosphate + xanthine in the cytosol. xanthosine:orthophosphate ribosyltransferase (EC 2.4.2.1), encoded by PNP. PMID 2301, 37803.
- PRPP + xanthine → PPi + xanthosine-5-phosphate in the cytosol. XMP:pyrophosphate phosphoribosyltransferase (EC 2.4.2.22), encoded by HPRT1.
- ATP + NH3 + xanthosine-5-phosphate → AMP + GMP + H+ + PPi in the cytosol. Xanthosine-5'-phosphate:ammonia ligase (AMP-forming) (EC 6.3.5.2), encoded by GMPS. PMID 6260205, 6698284, 7559506, 7706277, 8089153.
- H2O + xanthosine-5-phosphate → Pi + xanthosine in the cytosol. xanthosine 5'-phosphate phosphohydrolase (EC 3.1.3.5), encoded by ACP3 or NT5C2 or NT5C1A or NT5C3A or NT5E or NT5C3B or RBAK or NT5C1B. PMID 11690631, 17405878, 6284244, 7999131.
- 2-deoxy-D-ribose-1-phosphate + guanine ⇌ deoxyguanosine + Pi in the cytosol. Deoxyguanosine:orthophosphate ribosyltransferase (EC 2.4.2.1, 2.4.2.4), encoded by PNP. PMID 2301, 37803.
- ATP + deoxyguanosine → ADP + dGMP + H+ in the cytosol. ATP:deoxyguanosine 5'-phosphotransferase (EC 2.7.1.113), encoded by DGUOK. PMID 15748706.
- dGMP + H2O → deoxyguanosine + Pi in the cytosol. 2'-deoxyguanosine 5'-monophosphate phosphohydrolase (EC 3.1.3.5), encoded by ACP3 or NT5C2 or NT5C1A or NT5C3A or NT5C or NT5E or NT5C3B or RBAK or NT5C1B. PMID 11690631, 17405878, 6284244, 7999131.
- ADP + dGDP ⇌ ATP + dGMP in the cytosol. ATP:dGMP phosphotransferase (EC 2.7.4.8), encoded by GUK1. PMID 164875, 211390, 3024975, 4307347, 5552394.
- H2O + hypoxanthine + NAD+ → H+ + NADH + xanthine in the cytosol. hypoxanthine:NAD+ oxidoreductase (EC 1.17.1.4), encoded by XDH. PMID 2713424, 8248161. Closed in the default model.
- H2O + hypoxanthine + O2 → H2O2 + xanthine in the cytosol. Hypoxanthine:oxygen oxidoreductase (EC 1.17.3.2), encoded by XDH. PMID 11993848, 1643670, 3010873, 8343533. Closed in the default model.
- 2-deoxy-D-ribose-1-phosphate + hypoxanthine ⇌ deoxyinosine + Pi in the cytosol. Deoxyinosine:orthophosphate ribosyltransferase (EC 2.4.2.1, 2.4.2.4), encoded by PNP. PMID 2301, 37803.
- adenosine + GTP → AMP + GDP + H+ in the cytosol. Adenosine Kinase, no gene assigned. PMID 16816105, 17403938.
- adenosine + dGTP → AMP + dGDP + H+ in the cytosol. Adenosine Kinase, no gene assigned. PMID 16816105, 17403938.
- ADP + dGTP ⇌ ATP + dGDP in the cytosol. ATP:dGDP phosphotransferase (EC 2.7.4.6), encoded by NME3 or NME4 or NME7 or NME6 or NME1 or NME2. PMID 11768308, 2546816, 2832402.
- dGDP + H+ + PEP → dGTP + pyruvate in the cytosol. dGTP:pyruvate 2-O-phosphotransferase (EC 2.7.1.40), encoded by PKM or PKLR. PMID 1009117, 7154942.
- ADP + GTP ⇌ ATP + GDP in the cytosol. ATP:GDP phosphotransferase (EC 2.7.4.6), encoded by NME3 or NME4 or NME7 or NME6 or NME1 or NME2. PMID 11768308.
- ADP + GTP ⇌ ATP + GDP in the mitochondria. ATP:GDP phosphotransferase (EC 2.7.4.6), encoded by NME3 or NME4 or NME7 or NME6 or NME1 or NME2. PMID 11768308.
- GTP → cGMP + PPi in the cytosol. GTP diphosphate-lyase (cyclizing (EC 4.6.1.1, 4.6.1.2), encoded by (GUCY1B1 and GUCY1A1) or GUCY2C or ADCY2 or GUCY2F or ADCY7 or GUCY2D or ADCY3 or ADCY10 or GUCY1A2 or ADCY8 or NPR2 or NPR1. PMID 11952099.
- cGMP + H2O → GMP + H+ in the cytosol. Guanosine 3',5'-cyclic phosphate 5'-nucleotidohydrolase (EC 3.1.4.17, 3.1.4.35), encoded by PDE8A or PDE6C or PDE10A or PDE8B or PDE4D or PDE1A or PDE1B or PDE11A or PDE6A or PDE6B or PDE5A or PDE6H or PDE3B or PDE1C or PDE9A or PDE7B or PDE3A or PDE6G or PDE2A. PMID 14604994.
- AMP + H2O → IMP + NH3 in the cytosol. AMP aminohydrolase (EC 3.5.4.17, 3.5.4.6), encoded by AMPD2 or AMPD1 or AMPD3. PMID 12482028, 7034783.
- AMP + H2O → adenosine + Pi in the extracellular. adenosine 5'-monophosphate phosphohydrolase (EC 3.1.3.5), encoded by ACP3 or NT5C2 or NT5C1A or NT5C or NT5E or NT5C3B or RBAK or NT5C1B or NT5M. PMID 1550832.
- adenosine + H2O → inosine + NH3 in the extracellular. Adenosine aminohydrolase (EC 3.5.4.4), encoded by ADA2 or ADA. PMID 15016824.
- AMP + H2O → adenosine + Pi in the mitochondria. adenosine 5'-monophosphate phosphohydrolase (EC 3.1.3.5), encoded by ACP3 or NT5C2 or NT5C1A or NT5E or NT5C3B or RBAK or NT5C1B. PMID 1550832.
- adenine + PRPP → AMP + PPi in the cytosol. AMP:diphosphate phospho-D-ribosyltransferase (EC 2.4.2.7), encoded by APRT. PMID 6778226, 692402.
- adenine + PRPP → AMP + PPi in the extracellular. AMP:diphosphate phospho-D-ribosyltransferase (EC 2.4.2.7), encoded by APRT. PMID 6778226, 692402.
- GDP + H2O → GMP + H+ + Pi in the extracellular. GDP phosphohydrolase (EC 3.6.1.5, 3.6.1.6, 3.6.1.42), encoded by ENTPD2 or ENTPD1 or ENTPD3 or CANT1 or ENTPD5 or ENTPD8 or ENTPD4 or ENTPD6. PMID 8529670.
- GMP + H2O → guanosine + Pi in the extracellular. guanosine 5'-monophosphate phosphohydrolase (EC 3.1.3.5), encoded by ACP3 or NT5C2 or NT5C1A or NT5C3A or NT5E or NT5C3B or RBAK or NT5C1B or NT5M. PMID 10899995.
- ADP + GDP ⇌ ATP + GMP in the mitochondria. ATP:GMP phosphotransferase (EC 2.7.4.8), encoded by GUK1. PMID 8663313.
- ADP + GMP + H+ → ATP + guanosine in the mitochondria. ATP:guanosine 5'-phosphotransferase (EC 2.7.1.73), no gene assigned.
- GTP + H2O → GMP + H+ + PPi in the cytosol. GTP diphosphohydrolase (diphosphate-forming) (EC 3.6.1.9, 3.6.1.8), no gene assigned. PMID 11278832, 4310599.
- GDP + H+ + PEP → GTP + pyruvate in the cytosol. GTP:pyruvate 2-O-phosphotransferase (EC 2.7.1.40), encoded by PKM or PKLR. PMID 1009117, 7154942.
- H2O + ITP → H+ + IDP + Pi in the extracellular. ITP phosphohydrolase (EC 3.6.1.5), encoded by ENTPD1 or ENTPD3 or ENTPD8. PMID 15652174, 16752921, 17095758.
- ADP + ITP ⇌ ATP + IDP in the cytosol. ATP:IDP phosphotransferase (EC 2.7.4.6), encoded by NME3 or NME4 or NME6 or NME1 or NME2. PMID 11768308.
- glutamine + H2O + PRPP → 5-phosphoribosylamine + glutamate + PPi in the cytosol. phosphoribosyl pyrophosphate amidotransferase (glutamine) (EC 2.4.2.14), encoded by PPAT. PMID 447621, 8380692.
- 5-phosphoribosylamine + ATP + glycine → ADP + GAR + H+ + Pi in the cytosol. 5-Phospho-D-ribosylamine:glycine ligase (ADP-forming) (EC 6.3.4.13), encoded by GART. PMID 8299947.
- ADP + dATP → ATP + dADP in the mitochondria. ATP:dADP phosphotransferase (EC 2.7.4.6), encoded by NME3 or NME4 or NME7 or NME6 or NME1 or NME2. PMID 11768308.
- glucose + ITP → glucose-6-phosphate + H+ + IDP in the cytosol. ITP:D-glucose 6-phosphotransferase (EC 2.7.1.1), encoded by HKDC1 or HK1 or HK2 or HK3. PMID 16906315, 7061426, 7150652, 8717435.
- fructose + ITP → fructose-6-phosphate + H+ + IDP in the cytosol. ITP:D-fructose 6-phosphotransferase (EC 2.7.1.1), encoded by HKDC1 or HK1 or HK2 or HK3. PMID 16906315, 7061426, 7150652, 8717435.
- ITP + mannose → H+ + IDP + mannose-6-phosphate in the cytosol. ITP:D-mannose 6-phosphotransferase (EC 2.7.1.1), encoded by HKDC1 or HK1 or HK2 or HK3. PMID 16906315, 7061426, 7150652, 8717435.
- glucosamine + ITP → glucosamine-6-phosphate + H+ + IDP in the cytosol. ITP:D-glucosamine 6-phosphotransferase (EC 2.7.1.1), encoded by HK1 or HK2. PMID 16906315, 7061426, 7150652, 8717435.
- ADP + dGTP → ATP + dGDP in the mitochondria. ATP:dGDP phosphotransferase (EC 2.7.4.6), encoded by NME3 or NME4 or NME7 or NME6 or NME1 or NME2. PMID 11768308, 2546816, 2832402.
- ATP + thioredoxin → dATP + H2O + oxidized thioredoxin in the cytosol. 2'-deoxyadenosine 5'-triphosphate:oxydized-thioredoxin 2'-oxidoreductase (EC 1.17.4.1), encoded by (RRM2B and TXN2 and RRM1 and RRM2) or (RRM2B and TXN and RRM1 and RRM2). PMID 6121703, 8074691.
- ADP + dATP ⇌ ATP + dADP in the cytosol. ATP:dADP phosphotransferase (EC 2.7.4.6), encoded by NME3 or NME4 or NME6 or NME1 or NME2. PMID 11768308.
- dADP + H+ + PEP → dATP + pyruvate in the cytosol. dATP:pyruvate 2-O-phosphotransferase (EC 2.7.1.40), encoded by PKM or PKLR. PMID 1009117, 7154942.
- dATP + glucose → dADP + glucose-6-phosphate + H+ in the cytosol. dATP:D-glucose 6-phosphotransferase (EC 2.7.1.1), encoded by HKDC1 or HK1 or HK2 or HK3. PMID 16906315, 7061426, 7150652, 8717435.
- ADP + dADP ⇌ ATP + dAMP in the cytosol. ATP:dAMP phosphotransferase (EC 2.7.4.11, 2.7.4.3), encoded by AK2 or AK6 or AK1 or AK7 or AK3 or AK5 or AK9 or AK4 or AK8 or ACAD9. PMID 11768308.
- dAMP + H2O → deoxyadenosine + Pi in the cytosol. 2'-deoxyadenosine 5'-monophosphate phosphohydrolase (EC 3.1.3.5), encoded by ACP3 or NT5C2 or NT5C1A or NT5E or NT5C3B or RBAK or NT5C1B or NT5M. PMID 11690631, 17405878, 6284244, 7999131.
- deoxyadenosine + H2O → deoxyinosine + NH3 in the cytosol. deoxyadenosine aminohydrolase (EC 3.5.4.4), encoded by ADA2 or ADA. PMID 12381379, 4625871, 9388.
- 2-deoxy-D-ribose-1-phosphate + adenine ⇌ deoxyadenosine + Pi in the cytosol. Deoxyadenosine:orthophosphate ribosyltransferase (EC 2.4.2.1, 2.4.2.4), encoded by PNP. PMID 2301, 37803.
- dATP + fructose → dADP + fructose-6-phosphate + H+ in the cytosol. dATP:D-fructose 6-phosphotransferase (EC 2.7.1.1), encoded by HKDC1 or HK1 or HK2 or HK3. PMID 16906315, 7061426, 7150652, 8717435.
- dATP + mannose → dADP + H+ + mannose-6-phosphate in the cytosol. dATP:D-mannose 6-phosphotransferase (EC 2.7.1.1), encoded by HKDC1 or HK1 or HK2 or HK3. PMID 16906315, 7061426, 7150652, 8717435.
- dATP + glucosamine → dADP + glucosamine-6-phosphate + H+ in the cytosol. dATP:D-glucosamine 6-phosphotransferase (EC 2.7.1.1), encoded by HKDC1 or HK1 or HK2. PMID 16906315, 7061426, 7150652, 8717435.
- ADP + thioredoxin → dADP + H2O + oxidized thioredoxin in the cytosol. 2'-deoxyadenosine 5'-diphosphate:oxidized-thioredoxin 2'-oxidoreductase (EC 1.17.4.1), encoded by (RRM2B and TXN2 and RRM1 and RRM2) or (RRM2B and TXN and RRM1 and RRM2). PMID 6121703, 8074691.
- GTP + thioredoxin → dGTP + H2O + oxidized thioredoxin in the cytosol. 2'-deoxyguanosine 5'-triphosphate:oxydized-thioredoxin 2'-oxidoreductase (EC 1.17.4.1), encoded by (RRM2B and TXN2 and RRM1 and RRM2) or (RRM2B and TXN and RRM1 and RRM2). PMID 6121703, 8074691.
- GDP + thioredoxin → dGDP + H2O + oxidized thioredoxin in the cytosol. 2'-deoxyguanosine 5'-diphosphate:oxidized-thioredoxin 2'-oxidoreductase (EC 1.17.4.1), encoded by (RRM2B and TXN2 and RRM1 and RRM2) or (RRM2B and TXN and RRM1 and RRM2). PMID 6121703, 8074691.
- CTP + thioredoxin → dCTP + H2O + oxidized thioredoxin in the cytosol. 2'-deoxyuridine 5'-triphosphate:oxydized-thioredoxin 2'-oxidoreductase (EC 1.17.4.1), encoded by (RRM2B and TXN2 and RRM1 and RRM2) or (RRM2B and TXN and RRM1 and RRM2). PMID 6121703, 8074691.
- thioredoxin + UTP → dUTP + H2O + oxidized thioredoxin in the cytosol. 2'-deoxyuridine 5'-triphosphate:oxydized-thioredoxin 2'-oxidoreductase (EC 1.17.4.1), encoded by (RRM2B and TXN2 and RRM1 and RRM2) or (RRM2B and TXN and RRM1 and RRM2). PMID 6121703, 8074691.
- CDP + thioredoxin → dCDP + H2O + oxidized thioredoxin in the cytosol. 2'-deoxycytidine diphosphate:oxidized-thioredoxin 2'-oxidoreductase (EC 1.17.4.1), encoded by (RRM2B and TXN2 and RRM1 and RRM2) or (RRM2B and TXN and RRM1 and RRM2). PMID 6121703, 8074691.
- thioredoxin + UDP → dUDP + H2O + oxidized thioredoxin in the cytosol. 2'-deoxyuridine 5'-diphosphate:oxidized-thioredoxin 2'-oxidoreductase (EC 1.17.4.1), encoded by (RRM2B and TXN2 and RRM1 and RRM2) or (RRM2B and TXN and RRM1 and RRM2). PMID 6121703, 8074691.
- 5-phosphoribosyl-4-carboxy-5-aminoimidazole + H+ ⇌ AIR + CO2 in the cytosol. 1-(5-phospho-D-ribosyl)-5-amino-4-imidazolecarboxylate carboxy-lyase (EC 4.1.1.21), encoded by PAICS. PMID 4772278.
- ATP + glutamine + H2O + N-formyl-GAR → 5-phosphoribosylformylglycinamidine + ADP + glutamate + H+ + Pi in the cytosol. 5'-Phosphoribosylformylglycinamide:L-glutamine amido-ligase (ADP-forming) (EC 6.3.5.3), encoded by PFAS. PMID 6722784.
- 5-phosphoribosylformylglycinamidine + ATP → ADP + AIR + 2 H+ + Pi in the cytosol. 2-(Formamido)-N1-(5-phosphoribosyl)acetamidine cyclo-ligase (ADP-forming) (EC 6.3.3.1), encoded by GART. PMID 4084560.
- 5-phosphoribosyl-4-carboxy-5-aminoimidazole + aspartate + ATP → ADP + H+ + Pi + SAICAR in the cytosol. 1-(5-Phosphoribosyl)-5-amino-4-carboxyimidazole:L-aspartate ligase (ADP-forming) (EC 6.3.2.6), encoded by PAICS. PMID 17224163.
- AICAR + fumarate ⇌ SAICAR in the cytosol. 1-(5'-Phosphoribosyl)-5-amino-4-(N-succinocarboxamide)-imidazole AMP-lyase (EC 4.3.2.2), encoded by ADSL. PMID 1872474.
- 10-formyl-THF + AICAR ⇌ FAICAR + THF in the cytosol. phosphoribosylaminoimidazolecarboxamide formyltransferase (10-formyl-THF) (EC 2.1.2.3), encoded by ATIC. PMID 11381136.
- GTP + uridine → GDP + H+ + UMP in the cytosol. GTP:uridine 5'-phosphotransferase (EC 2.7.1.48), encoded by UCK1 or UCK2 or UCKL1.
- H2O2 + urate ⇌ alloxan + 2 H+ + urea in the extracellular. peroxidase (urate) (EC 1.11.1.7), encoded by EPX or PXDN or LPO. PMID 10600166.
- ADP-ribose + H2O → AMP + 2 H+ + ribose-5-phosphate in the cytosol. ADP-ribose ribophosphohydrolase (EC 3.6.1.13, 3.6.1.53), encoded by NUDT5 or ADPRM or NUDT9.
- FAD + H2O + hypoxanthine → FADH2 + xanthine in the peroxisome. Hypoxanthine:oxygen oxidoreductase (EC 1.17.3.2), encoded by XDH. Closed in the default model.
- H2O + NAD+ + xanthine → H+ + NADH + urate in the peroxisome. xanthine:NAD+ oxidoreductase (EC 1.17.1.4), encoded by XDH. PMID 11246119, 12632927. Closed in the default model.
- FAD + H2O + xanthine → FADH2 + urate in the peroxisome. Xanthine:oxygen oxidoreductase (EC 1.17.3.2), encoded by XDH. PMID 16087479, 1643670, 16756494, 18600557, 8343533. Closed in the default model.
- adenine + H2O → hypoxanthine + NH3 in the cytosol. Adenine aminohydrolase, no gene assigned.
- H+ + 5-Hydroxy-2-oxo-4-ureido-2,5-dihydro-1H-imidazole-5-carboxylate → allantoin + CO2 in the cytosol. ureidoimidazoline (2-oxo-4-hydroxy-4-carboxy-5-) decarboxylase (EC 4.1.1.97), encoded by URAD. PMID 16462750. Closed in the default model.

Genes: ACP3, ACP5, ACP2, MPO, ENTPD2, ENTPD1, ENTPD3, CANT1, ENTPD5, ENTPD8, ENTPD6, GUCY1B1, GUCY1A1, ADCY2, ADCY7, ADCY4, ADCY3, ADCY10, ADCY8, NPR2, ADCY9, ADCY1, ADCY5, ADCY6, AK2, AK6, AK1, AK7, AK3, AK5, AK9, AK4, AK8, TAF9, NT5C2, NT5C1A, NT5C, NT5E, RBAK, NT5C1B, ADK, DCK, PDE4A, PDE8A, PDE6C, PDE4C, PDE10A, PDE8B, PDE4D, PDE1A, PDE1B, PDE11A, PDE6H, PDE3B, PDE1C, PDE7B, PDE3A, PDE4B, PDE6G, PDE2A, PDE7A, NME3, NME4, NME7, NME6, NME1, NME2, GUK1, GUCY2C, GUCY2F, GUCY2D, GUCY1A2, NPR1, ATIC, IMPDH1, IMPDH2, ADSS2, ADSS1, GMPS, PDE6A, PDE6B, PDE5A, PDE9A, AMPD2, AMPD1, AMPD3, NT5C3B, NT5M, APRT, ENTPD4, PKM, PKLR, PPAT, TNRC6B, ADSL, HPRT1, GMPR2, GMPR, NT5C3A, ACAD9, ADA2, ADA, HKDC1, HK1, HK2, HK3, GDA, XDH, PNP, DGUOK, RRM2B, TXN2, RRM1, RRM2, TXN, GART, PAICS, PFAS, UCK1, UCK2, UCKL1, ALLC, PRDX6, EPX, PXDN, LPO, NUDT5, ADPRM, NUDT9, URAD

Subsystem: Purine metabolism